One subsystem of EMBL GEMs Prevotella albensis DSM 11370 JCM 12258, a genome-scale metabolic model of Prevotella albensis DSM 11370 JCM 12258: 3 reactions and 4 genes.
The model file names no subsystems; reactions are grouped by the subsystem or pathway that their identifiers have in BiGG, VMH, KEGG or MetaCyc, so a group may be only a fragment of its pathway.

1. Fumarate reductase / succinate dehydrogenase (irreversible) (periplasmic, membrane potential dissipating)
   Menaquinone 8 [cytosol] + Succinate [cytosol] + 2 H+ [periplasm] → Fumarate [cytosol] + 2 H+ [cytosol] + Menaquinol 8 [cytosol]
   Genes: WP_024990155.1 and WP_024990156.1 and WP_024990157.1

2. Isobutyryl-CoA mutase, EC 5.4.99.13
   Butanoyl-CoA ⇌ Isobutyryl-CoA  (cytosol)

3. Pyruvate,phosphate dikinase., EC 2.7.9.1
   ATP + Phosphate + Pyruvate → AMP + H+ + Phosphoenolpyruvate + Diphosphate  (cytosol)
   Genes: WP_024990529.1

Subsystem: Central Metabolism